One subsystem of C_beijerinckii_13821 (DriesClose/Validation-PaRMMoSaHN), a genome-scale metabolic model of an organism or community that the file does not name: 17 reactions and 5 genes.

reaction | equation | compartment | EC | gene rule | PMID
NAD+ phosphohydrolase | H2O + NAD → 2 H+ + AMP + Nicotinamide ribonucleotide | cytosol | 3.6.1.9, 3.6.1.19 | EGBHEG_15210 or EGBHEG_22700 or EGBHEG_25280 or EGBHEG_26105 | -
Nicotinamide ribonucleotide phosphohydrolase | H2O + Nicotinamide ribonucleotide → Phosphate + N-Ribosylnicotinamide | cytosol | 3.1.3.5 | EGBHEG_18525 | -
Adenosine 5'-monophosphate phosphohydrolase | H2O + AMP → Phosphate + Adenosine | cytosol | 3.1.3.5 | EGBHEG_18525 | -
Cytidine-5'-monophosphate phosphohydrolase | H2O + CMP → Phosphate + Cytidine | cytosol | 3.1.3.5 | EGBHEG_18525 | -
Uridine 5'-monophosphate phosphohydrolase | H2O + UMP → Phosphate + Uridine | cytosol | 3.1.3.5 | EGBHEG_18525 | -
Inosine 5'-monophosphate phosphohydrolase | H2O + IMP → Phosphate + Inosine | cytosol | 3.1.3.5 | EGBHEG_18525 | -
Guanosine 5'-monophosphate phosphohydrolase | H2O + GMP → Phosphate + Guanosine | cytosol | 3.1.3.5 | EGBHEG_18525 | -
Thymidylate 5'-phosphohydrolase | H2O + dTMP → Phosphate + Thymidine | cytosol | 3.1.3.5 | EGBHEG_18525 | -
2'-Deoxycytidine 5'-monophosphate phosphohydrolase | H2O + dCMP → Phosphate + Deoxycytidine | cytosol | 3.1.3.5 | EGBHEG_18525 | -
2'-Deoxyguanosine 5'-monophosphate phosphohydrolase | H2O + dGMP → Phosphate + Deoxyguanosine | cytosol | 3.1.3.5 | EGBHEG_18525 | -
2'-Deoxyadenosine 5'-monophosphate phosphohydrolase | H2O + dAMP → Phosphate + Deoxyadenosine | cytosol | 3.1.3.5 | EGBHEG_18525 | -
2'-Deoxyuridine 5'-monophosphate phosphohydrolase | H2O + dUMP → Phosphate + Deoxyuridine | cytosol | 3.1.3.5 | EGBHEG_18525 | -
Xanthosine 5'-phosphate phosphohydrolase | H2O + XMP → Phosphate + Xanthosine | cytosol | 3.1.3.5 | EGBHEG_18525 | -
Deamino-NAD+ nucleotidohydrolase | H2O + Deamido-NAD → 2 H+ + AMP + Nicotinate ribonucleotide | cytosol | 3.6.1.9, 3.6.1.19 | EGBHEG_15210 or EGBHEG_22700 or EGBHEG_25280 or EGBHEG_26105 | -
Nicotinate D-ribonucleotide phosphohydrolase | H2O + Nicotinate ribonucleotide → Phosphate + Nicotinate D-ribonucleoside | cytosol | 3.1.3.5 | EGBHEG_18525 | -
5'-ribonucleotide phosphohydrolase | H2O + 5'-Ribonucleotide → Phosphate + H+ + Ribonucleoside | cytosol | 3.1.3.5 | EGBHEG_18525 | -
5'-nucleotidase (dIMP) | H2O + dIMP → Phosphate + Deoxyinosine | cytosol | 3.1.3.5 | EGBHEG_18525 | -

Subsystem: NAD salvage pathway III (to nicotinamide riboside)